Primary amine metabolism in Escherichia coli KTE15
Subsystem of AGORA2 Escherichia coli KTE15, a genome-scale metabolic model of Escherichia coli KTE15, version 2.01. It holds 4 reactions and 7 genes.

- Water + N-Methyl-2-oxoglutaramate <=> 2-Oxoglutarate + methylammonium in the cytosol. N-Methyl-2-oxoglutaramate methylamidohydrolase, encoded by WP_001297937.1 or WP_001350194.1 or WCU_RS05010.
- p-Hydroxyphenylethanolamine <=> (4-hydroxyphenyl)acetaldehyde + Ammonium in the cytosol. Octopamine hydro-lyase (deaminating), encoded by WCU_RS13680 or WP_001313999.1.
- Flavin adenine dinucleotide oxidized + Water + trimethylamine => Flavin adenine dinucleotide reduced + proton + Trimethylamine N-oxide in the cytosol. NADH:trimethylamine-N-oxide oxidoreductase, irreversible, encoded by WCU_RS15920 or WCU_RS20375.
- 2 proton + Nicotinamide adenine dinucleotide - reduced + Trimethylamine N-oxide => Water + Nicotinamide adenine dinucleotide + trimethylamine in the cytosol. NADH:trimethylamine-N-oxide oxidorductase, irreversible, encoded by WCU_RS20375 or WCU_RS15920.

Genes: WCU_RS15920, WCU_RS20375, WP_001297937.1, WP_001350194.1, WCU_RS05010, WCU_RS13680, WP_001313999.1